One subsystem of AGORA2 Escherichia coli 9 0111, a genome-scale metabolic model of Escherichia coli 9 0111, version 2.01: 208 reactions and 74 genes (part 1 of 2).

reaction | equation | compartment | EC | gene rule | PMID
2-Acyl-1-(1-alkenyl)-sn-glycero-3-phosphate hydrolase | 2-Acyl-1-(1-Alkenyl)-Sn-Glycero-3-Phosphate + H2O ⇌ 1-Alkenyl-2-acylglycerol + 2 H+ + phosphate | cytosol | - | WP_001307855.1 | -
CDPcholine:1-alkenyl-2-acylglycerol cholinephosphotransferase | 1-Alkenyl-2-acylglycerol + CDPcholine ⇌ Choline plasmalogen + CMP + H+ | cytosol | - | WP_001297350.1 | -
Acetyl-CoA:1-alkyl-sn-glycero-3-phosphate 2-O-acetyltransferase | 1-alkyl-sn-glycerol 3-phosphate(1-) + Acetyl-CoA + H+ ⇌ 2-Acetyl-1-alkyl-sn-glycero-3-phosphate + CoA | cytosol | - | EC90111_RS04215 or WP_000989414.1 | -
14-methyl-hexa-decanoyl-ACP[acyl-carrier-protein] transferase | 14-methyl-hexa-decanoyl-ACP + CoA ⇌ acyl carrier protein + fa12coa,Anteiso-C17:0 CoA Anteisoheptadecanoyl-CoA | cytosol | 2.3.1.180 | EC90111_RS25530 | -
2-methylbutanoyl-CoA[acyl-carrier-protein] transferase | 2-methylbutanoyl-CoA(4-) + acyl carrier protein ⇌ 2-methylbutanoyl-ACP,2-methylbutyryl-ACP + CoA | cytosol | 2.3.1.180 | EC90111_RS25530 | -
12-methyl-tetra-decanoyl-ACP[acyl-carrier-protein] transferase | 12-methyl-tetra-decanoyl-ACP + CoA ⇌ acyl carrier protein + fa4coa,Anteiso-C15:0 CoA Anteisopentadecanoyl-CoA | cytosol | 2.3.1.180 | EC90111_RS25530 | -
2-methylpropionyl-CoA[acyl-carrier-protein] transferase | acyl carrier protein + isobutyryl-CoA(4-) ⇌ 2-methylpropionyl-ACP,isobutyryl-ACP + CoA | cytosol | 2.3.1.180 | EC90111_RS25530 | -
14-methyl-pentadecanoyl-ACP[acyl-carrier-protein] transferase | 14-methyl-pentadecanoyl-ACP + CoA ⇌ acyl carrier protein + fa6coa,Iso-C16:0 CoA Isohexadecanoyl-CoA | cytosol | 2.3.1.180 | EC90111_RS25530 | -
15-methyl-hexa-decanoyl-ACP[acyl-carrier-protein] transferase | 15-methyl-hexa-decanoyl-ACP + CoA ⇌ acyl carrier protein + fa11coa, Iso-C17:0 CoA Isoheptadecanoyl-CoA | cytosol | 2.3.1.180 | EC90111_RS25530 | -
13-methyl-tetra-decanoyl-ACP[acyl-carrier-protein] transferase | 13-methyl-tetra-decanoyl-ACP + CoA ⇌ acyl carrier protein + fa3coa,Iso-C15:0 CoA Isopentadecanoyl-CoA | cytosol | 2.3.1.180 | EC90111_RS25530 | -
12-methyl-tridecanoyl-ACP[acyl-carrier-protein] transferase | 12-methyl-tridecanoyl-ACP + CoA ⇌ acyl carrier protein + fa1coa,Iso-C14:0 CoA Isotetradecanoyl-CoA | cytosol | 2.3.1.180 | EC90111_RS25530 | -
3-methylbutanoyl-CoA[acyl-carrier-protein] transferase | acyl carrier protein + Isovaleryl-CoA ⇌ 3-methylbutanoyl-ACP,isovaleryl-ACP + CoA | cytosol | 2.3.1.180 | EC90111_RS25530 | -
hexadecanoyl-ACP[acyl-carrier-protein] transferase | CoA + Palmitoyl-ACP (n-C16:0ACP) ⇌ acyl carrier protein + Palmitoyl-CoA (n-C16:0CoA) | cytosol | 2.3.1.180 | EC90111_RS25530 | -
stearyl-ACP[acyl-carrier-protein] transferase | CoA + Octadecanoyl-ACP (n-C18:0ACP) ⇌ acyl carrier protein + Stearoyl-CoA (n-C18:0CoA) | cytosol | 2.3.1.180 | EC90111_RS25530 | -
tetradecanoyl-ACP[acyl-carrier-protein] transferase | CoA + Myristoyl-ACP (n-C14:0ACP) ⇌ acyl carrier protein + Tetradecanoyl-CoA (n-C14:0CoA) | cytosol | 2.3.1.180 | EC90111_RS25530 | -
myristoyl-1-acylglycerol-3-phosphate O-acyltransferase | 1-tetradecanoyl-sn-glycerol 3-phosphate + Tetradecanoyl-CoA (n-C14:0CoA) → CoA + 1,2-ditetradecanoyl-sn-glycerol 3-phosphate | cytosol | 2.3.1.51 | EC90111_RS07240 or WP_000965703.1 | -
CDP-diacylglycerol synthetase (n-C14:0) | CTP + H+ + 1,2-ditetradecanoyl-sn-glycerol 3-phosphate → CDP-1,2-ditetradecanoylglycerol + Diphosphate | cytosol | 2.7.7.41 | EC90111_RS17015 or WP_000922445.1 or EC90111_RS09360 | -
CDP-Diacylglycerol pyrophostatase (n-C14:0) | CDP-1,2-ditetradecanoylglycerol + H2O → CMP + 2 H+ + 1,2-ditetradecanoyl-sn-glycerol 3-phosphate | cytosol | 3.6.1.26 | EC90111_RS18230 | -
Phosphatidylglycerol synthase (n-C14:0) | CDP-1,2-ditetradecanoylglycerol + Glycerol 3-phosphate → CMP + H+ + Phosphatidylglycerophosphate (ditetradecanoyl, n-C14:0) | cytosol | 2.7.8.5 | EC90111_RS17020 or EC90111_RS00530 or WP_001160187.1 | -
phosphatidylglycerol phosphate phosphatase (n-C14:0) | H2O + Phosphatidylglycerophosphate (ditetradecanoyl, n-C14:0) → Phosphatidylglycerol (ditetradecanoyl, n-C14:0) + phosphate | cytosol | 3.1.3.27 | (WP_000154044.1 or EC90111_RS02555) or (EC90111_RS17500 or WP_001256538.1) | -
myristoyl-cardiolipin synthase | 2 Phosphatidylglycerol (ditetradecanoyl, n-C14:0) ⇌ cardiolipin (tetratetradecanoyl, n-C14:0) + Glycerol | cytosol | 2.7.8.- | EC90111_RS11680 or EC90111_RS12205 | -
palmitoyl-cardiolipin synthase | 2 Phosphatidylglycerol (dihexadecanoyl, n-C16:0) ⇌ cardiolipin (tetrahexadecanoyl, n-C16:0) + Glycerol | cytosol | 2.7.8.- | EC90111_RS11680 or EC90111_RS12205 | -
stearoyl-cardiolipin synthase | 2 Phosphatidylglycerol (dioctadecanoyl, n-C18:0) ⇌ cardiolipin (tetraoctadecanoyl, n-C18:0) + Glycerol | cytosol | 2.7.8.- | EC90111_RS11680 or EC90111_RS12205 | -
anteisopentadecanoyl-cardiolipin synthase | 2 Phosphatidylglycerol (12-methyl-tetradecanoyl, anteiso-C15) ⇌ cardiolipin (12-methyl-tetradecanoyl, anteiso-C15) + Glycerol | cytosol | 2.7.8.- | EC90111_RS12205 or EC90111_RS11680 | -
anteisoheptadecanoyl-cardiolipin synthase | 2 Phosphatidylglycerol (14-methyl-hexadecanoyl, anteiso-C17) ⇌ cardiolipin (14-methyl-hexadecanoyl, anteiso-C17) + Glycerol | cytosol | 2.7.8.- | EC90111_RS11680 or EC90111_RS12205 | -
isotetradecanoyl-cardiolipin synthase | 2 Phosphatidylglycerol (12-methyltridecanoyl, iso-C14) ⇌ cardiolipin (12-methyl-tridecanoyl, iso-C14) + Glycerol | cytosol | 2.7.8.- | EC90111_RS11680 or EC90111_RS12205 | -
isopentadecanoyl-cardiolipin synthase | 2 Phosphatidylglycerol (13-methyltetradecanoyl, iso-C15) ⇌ cardiolipin (13-methyl-tetradecanoyl, iso-C15) + Glycerol | cytosol | 2.7.8.- | EC90111_RS11680 or EC90111_RS12205 | -
isohexadecanoyl-cardiolipin synthase | 2 Phosphatidylglycerol (14-methylpentadecanoyl, iso-C16) ⇌ cardiolipin (14-methyl-pentadecanoyl, iso-C16) + Glycerol | cytosol | 2.7.8.- | EC90111_RS12205 or EC90111_RS11680 | -
isoheptadecanoyl-cardiolipin synthase | 2 Phosphatidylglycerol (15-methyl-hexadecanoyl, iso-C17) ⇌ cardiolipin (15-methyl-hexadecanoyl, iso-C17) + Glycerol | cytosol | 2.7.8.- | EC90111_RS12205 or EC90111_RS11680 | -
Glycerol dehydrogenase | Glycerol + NAD+ → glycerone + H+ + NADH | cytosol | 1.1.1.6 | (EC90111_RS03590 or WP_000374004.1 or EC90111_RS11155) or (EC90111_RS03590 or WP_000374004.1 or EC90111_RS11155) | -
Glycerol Kinase | ATP + Glycerol → ADP + Glycerol 3-phosphate + H+ | cytosol | 2.7.1.30 | WP_000136788.1 or EC90111_RS18190 | -
glycerol-3-phosphate acyltransferase (C12:0) | Dodecanoyl-ACP (n-C12:0ACP) + Glycerol 3-phosphate → 1-acyl-sn-glycerol 3-phosphate(2-) + acyl carrier protein | cytosol | 2.3.1.15 | (EC90111_RS19200 or WP_001272796.1) or (EC90111_RS07070 and EC90111_RS25520) | -
1-tetradecanoyl-sn-glycerol 3-phosphate O-acyltransferase (n-C12:0) | 1-acyl-sn-glycerol 3-phosphate(2-) + Dodecanoyl-ACP (n-C12:0ACP) → acyl carrier protein + 1,2-didodecanoyl-sn-glycerol 3-phosphate | cytosol | 2.3.1.51 | EC90111_RS07240 or WP_000965703.1 | -
CDP-diacylglycerol synthetase (n-C12:0) | CTP + H+ + 1,2-didodecanoyl-sn-glycerol 3-phosphate → CDP-1,2-didodecanoylglycerol + Diphosphate | cytosol | 2.7.7.41 | WP_000922445.1 or EC90111_RS09360 or EC90111_RS17015 | -
CDP-Diacylglycerol pyrophostatase (n-C12:0) | CDP-1,2-didodecanoylglycerol + H2O → CMP + 2 H+ + 1,2-didodecanoyl-sn-glycerol 3-phosphate | cytosol | 3.6.1.26 | EC90111_RS18230 | -
Phosphatidylglycerol synthase (n-C12:0) | CDP-1,2-didodecanoylglycerol + Glycerol 3-phosphate → CMP + H+ + Phosphatidylglycerophosphate (didodecanoyl, n-C12:0) | cytosol | 2.7.8.5 | EC90111_RS00530 or WP_001160187.1 or EC90111_RS17020 | -
phosphatidylglycerol phosphate phosphatase (n-C14:0) | H2O + Phosphatidylglycerophosphate (didodecanoyl, n-C12:0) → Phosphatidylglycerol (didodecanoyl, n-C12:0) + phosphate | cytosol | 3.1.3.27 | (EC90111_RS02555 or WP_000154044.1) or (EC90111_RS17500 or WP_001256538.1) | -
Phosphatidylserine syntase (n-C12:0) | CDP-1,2-didodecanoylglycerol + L-serine → CMP + H+ + phosphatidylserine (didodecanoyl, n-C12:0) | cytosol | 2.7.8.8 | EC90111_RS22485 | -
Phosphatidylserine decarboxylase (n-C12:0) | H+ + phosphatidylserine (didodecanoyl, n-C12:0) → CO2 + phosphatidylethanolamine (didodecanoyl, n-C12:0) | cytosol | 4.1.1.65 | EC90111_RS08935 | -
Lysophospholipase L1 (2-acylglycerophosphotidate, n-C12:0) | 1-acyl-sn-glycerol 3-phosphate(2-) + H2O → laurate + Glycerol 3-phosphate + H+ | cytosol | 3.1.1.5 | EC90111_RS13055 or WP_000487654.1 | -
glycerol-3-phosphate acyltransferase (C14:0) | Glycerol 3-phosphate + Myristoyl-ACP (n-C14:0ACP) → 1-tetradecanoyl-sn-glycerol 3-phosphate + acyl carrier protein | cytosol | 2.3.1.15 | (EC90111_RS19200 or WP_001272796.1) or (EC90111_RS07070 and EC90111_RS25520) | -
1-tetradecanoyl-sn-glycerol 3-phosphate O-acyltransferase (n-C14:0) | 1-tetradecanoyl-sn-glycerol 3-phosphate + Myristoyl-ACP (n-C14:0ACP) → acyl carrier protein + 1,2-ditetradecanoyl-sn-glycerol 3-phosphate | cytosol | 2.3.1.51 | EC90111_RS07240 or WP_000965703.1 | -
Lysophospholipase L1 (2-acylglycerophosphotidate, n-C14:0) | 1-tetradecanoyl-sn-glycerol 3-phosphate + H2O → Glycerol 3-phosphate + H+ + tetradecanoate (n-C14:0) | cytosol | 3.1.1.5 | EC90111_RS13055 or WP_000487654.1 | -
glycerol-3-phosphate acyltransferase (C14:1) | Glycerol 3-phosphate + cis-tetradec-7-enoyl-[acyl-carrier protein] (n-C14:1) → 1-tetradec-7-enoyl-sn-glycerol 3-phosphate + acyl carrier protein | cytosol | 2.3.1.15 | (EC90111_RS19200 or WP_001272796.1) or (EC90111_RS25520 and EC90111_RS07070) | -
1-tetradec-7-enoyl-sn-glycerol 3-phosphate O-acyltransferase (n-C14:1) | 1-tetradec-7-enoyl-sn-glycerol 3-phosphate + cis-tetradec-7-enoyl-[acyl-carrier protein] (n-C14:1) → acyl carrier protein + 1,2-ditetradec-7-enoyl-sn-glycerol 3-phosphate | cytosol | 2.3.1.51 | EC90111_RS07240 or WP_000965703.1 | -
CDP-diacylglycerol synthetase (n-C14:1) | CTP + H+ + 1,2-ditetradec-7-enoyl-sn-glycerol 3-phosphate → CDP-1,2-ditetradec-7-enoylglycerol + Diphosphate | cytosol | 2.7.7.41 | WP_000922445.1 or EC90111_RS09360 or EC90111_RS17015 | -
CDP-Diacylglycerol pyrophostatase (n-C14:1) | CDP-1,2-ditetradec-7-enoylglycerol + H2O → CMP + 2 H+ + 1,2-ditetradec-7-enoyl-sn-glycerol 3-phosphate | cytosol | 3.6.1.26 | EC90111_RS18230 | -
Phosphatidylglycerol synthase (n-C14:1) | CDP-1,2-ditetradec-7-enoylglycerol + Glycerol 3-phosphate → CMP + H+ + Phosphatidylglycerophosphate (ditetradec-7-enoyl, n-C14:1) | cytosol | 2.7.8.5 | WP_001160187.1 or EC90111_RS00530 or EC90111_RS17020 | -
phosphatidylglycerol phosphate phosphatase (n-C14:1) | H2O + Phosphatidylglycerophosphate (ditetradec-7-enoyl, n-C14:1) → Phosphatidylglycerol (ditetradec-7-enoyl, n-C14:1) + phosphate | cytosol | 3.1.3.27 | (WP_000154044.1 or EC90111_RS02555) or (WP_001256538.1 or EC90111_RS17500) | -
Phosphatidylserine syntase (n-C14:1) | CDP-1,2-ditetradec-7-enoylglycerol + L-serine → CMP + H+ + phosphatidylserine (ditetradec-7-enoyl, n-C14:1) | cytosol | 2.7.8.8 | EC90111_RS22485 | -
Phosphatidylserine decarboxylase (n-C14:1) | H+ + phosphatidylserine (ditetradec-7-enoyl, n-C14:1) → CO2 + phosphatidylethanolamine (ditetradec-7-enoyl, n-C14:1) | cytosol | 4.1.1.65 | EC90111_RS08935 | -
Lysophospholipase L1 (2-acylglycerophosphotidate, n-C14:1) | 1-tetradec-7-enoyl-sn-glycerol 3-phosphate + H2O → Glycerol 3-phosphate + H+ + tetradecenoate (n-C14:1) | cytosol | 3.1.1.5 | WP_000487654.1 or EC90111_RS13055 | -
glycerol-3-phosphate acyltransferase (C16:0) | Glycerol 3-phosphate + Palmitoyl-ACP (n-C16:0ACP) → 1-hexadecanoyl-sn-glycerol 3-phosphate + acyl carrier protein | cytosol | 2.3.1.15 | (EC90111_RS19200 or WP_001272796.1) or (EC90111_RS07070 and EC90111_RS25520) | -
palmitoyl-1-acylglycerol-3-phosphate O-acyltransferase | 1-hexadecanoyl-sn-glycerol 3-phosphate + Palmitoyl-CoA (n-C16:0CoA) → CoA + 1,2-dihexadecanoyl-sn-glycerol 3-phosphate | cytosol | 2.3.1.51 | EC90111_RS07240 or WP_000965703.1 | -
CDP-diacylglycerol synthetase (n-C16:0) | CTP + H+ + 1,2-dihexadecanoyl-sn-glycerol 3-phosphate → CDP-1,2-dihexadecanoylglycerol + Diphosphate | cytosol | 2.7.7.41 | WP_000922445.1 or EC90111_RS09360 or EC90111_RS17015 | -
CDP-Diacylglycerol pyrophostatase (n-C16:0) | CDP-1,2-dihexadecanoylglycerol + H2O → CMP + 2 H+ + 1,2-dihexadecanoyl-sn-glycerol 3-phosphate | cytosol | 3.6.1.26 | EC90111_RS18230 | -
Phosphatidylglycerol synthase (n-C16:0) | CDP-1,2-dihexadecanoylglycerol + Glycerol 3-phosphate → CMP + H+ + Phosphatidylglycerophosphate (dihexadecanoyl, n-C16:0) | cytosol | 2.7.8.5 | EC90111_RS00530 or WP_001160187.1 or EC90111_RS17020 | -
phosphatidylglycerol phosphate phosphatase (n-C16:0) | H2O + Phosphatidylglycerophosphate (dihexadecanoyl, n-C16:0) → Phosphatidylglycerol (dihexadecanoyl, n-C16:0) + phosphate | cytosol | 3.1.3.27 | (EC90111_RS02555 or WP_000154044.1) or (EC90111_RS17500 or WP_001256538.1) | -
Phosphatidylserine syntase (n-C16:0) | CDP-1,2-dihexadecanoylglycerol + L-serine → CMP + H+ + phosphatidylserine (dihexadecanoyl, n-C16:0) | cytosol | 2.7.8.8 | EC90111_RS22485 | -
Phosphatidylserine decarboxylase (n-C16:0) | H+ + phosphatidylserine (dihexadecanoyl, n-C16:0) → CO2 + phosphatidylethanolamine (dihexadecanoyl, n-C16:0) | cytosol | 4.1.1.65 | EC90111_RS08935 | -
1-hexadecanoyl-sn-glycerol 3-phosphate O-acyltransferase (n-C16:0) | 1-hexadecanoyl-sn-glycerol 3-phosphate + Palmitoyl-ACP (n-C16:0ACP) → acyl carrier protein + 1,2-dihexadecanoyl-sn-glycerol 3-phosphate | cytosol | 2.3.1.51 | EC90111_RS07240 or WP_000965703.1 | -
Lysophospholipase L1 (2-acylglycerophosphotidate, n-C16:0) | 1-hexadecanoyl-sn-glycerol 3-phosphate + H2O → Glycerol 3-phosphate + H+ + Hexadecanoate (n-C16:0) | cytosol | 3.1.1.5 | EC90111_RS13055 or WP_000487654.1 | -
glycerol-3-phosphate acyltransferase (C16:1) | Glycerol 3-phosphate + cis-hexadec-9-enoyl-[acyl-carrier protein] (n-C16:1) → 1-hexadec-9-enoyl-sn-glycerol 3-phosphate + acyl carrier protein | cytosol | 2.3.1.15 | (EC90111_RS19200 or WP_001272796.1) or (EC90111_RS07070 and EC90111_RS25520) | -
1-hexadec-7-enoyl-sn-glycerol 3-phosphate O-acyltransferase (n-C16:1) | 1-hexadec-9-enoyl-sn-glycerol 3-phosphate + cis-hexadec-9-enoyl-[acyl-carrier protein] (n-C16:1) → acyl carrier protein + 1,2-dihexadec-9-enoyl-sn-glycerol 3-phosphate | cytosol | 2.3.1.51 | WP_000965703.1 or EC90111_RS07240 | -
CDP-diacylglycerol synthetase (n-C16:1) | CTP + H+ + 1,2-dihexadec-9-enoyl-sn-glycerol 3-phosphate → CDP-1,2-dihexadec-9-enoylglycerol + Diphosphate | cytosol | 2.7.7.41 | EC90111_RS17015 or EC90111_RS09360 or WP_000922445.1 | -
CDP-Diacylglycerol pyrophostatase (n-C16:1) | CDP-1,2-dihexadec-9-enoylglycerol + H2O → CMP + 2 H+ + 1,2-dihexadec-9-enoyl-sn-glycerol 3-phosphate | cytosol | 3.6.1.26 | EC90111_RS18230 | -
Phosphatidylglycerol synthase (n-C16:1) | CDP-1,2-dihexadec-9-enoylglycerol + Glycerol 3-phosphate → CMP + H+ + Phosphatidylglycerophosphate (dihexadec-9-enoyl, n-C16:1) | cytosol | 2.7.8.5 | EC90111_RS17020 or WP_001160187.1 or EC90111_RS00530 | -
phosphatidylglycerol phosphate phosphatase (n-C16:1) | H2O + Phosphatidylglycerophosphate (dihexadec-9-enoyl, n-C16:1) → Phosphatidylglycerol (dihexadec-9-enoyl, n-C16:1) + phosphate | cytosol | 3.1.3.27 | (EC90111_RS02555 or WP_000154044.1) or (WP_001256538.1 or EC90111_RS17500) | -
Phosphatidylserine syntase (n-C16:1) | CDP-1,2-dihexadec-9-enoylglycerol + L-serine → CMP + H+ + phosphatidylserine (dihexadec-9-enoyl, n-C16:1) | cytosol | 2.7.8.8 | EC90111_RS22485 | -
Phosphatidylserine decarboxylase (n-C16:1) | H+ + phosphatidylserine (dihexadec-9-enoyl, n-C16:1) → CO2 + phosphatidylethanolamine (dihexadec-9enoyl, n-C16:1) | cytosol | 4.1.1.65 | EC90111_RS08935 | -
Lysophospholipase L1 (2-acylglycerophosphotidate, n-C16:1) | 1-hexadec-9-enoyl-sn-glycerol 3-phosphate + H2O → Glycerol 3-phosphate + H+ + Hexadecenoate (n-C16:1) | cytosol | 3.1.1.5 | WP_000487654.1 or EC90111_RS13055 | -
glycerol-3-phosphate acyltransferase (C18:0) | Glycerol 3-phosphate + Octadecanoyl-ACP (n-C18:0ACP) → 1-octadecanoyl-sn-glycerol 3-phosphate + acyl carrier protein | cytosol | 2.3.1.15 | (EC90111_RS19200 or WP_001272796.1) or (EC90111_RS07070 and EC90111_RS25520) | -
stearoyl-1-acylglycerol-3-phosphate O-acyltransferase | 1-octadecanoyl-sn-glycerol 3-phosphate + Stearoyl-CoA (n-C18:0CoA) → CoA + 1,2-dioctadecanoyl-sn-glycerol 3-phosphate | cytosol | 2.3.1.51 | WP_000965703.1 or EC90111_RS07240 | -
CDP-diacylglycerol synthetase (n-C18:0) | CTP + H+ + 1,2-dioctadecanoyl-sn-glycerol 3-phosphate → CDP-1,2-dioctadecanoylglycerol + Diphosphate | cytosol | 2.7.7.41 | EC90111_RS17015 or EC90111_RS09360 or WP_000922445.1 | -
CDP-Diacylglycerol pyrophostatase (n-C18:0) | CDP-1,2-dioctadecanoylglycerol + H2O → CMP + 2 H+ + 1,2-dioctadecanoyl-sn-glycerol 3-phosphate | cytosol | 3.6.1.26 | EC90111_RS18230 | -
Phosphatidylglycerol synthase (n-C18:0) | CDP-1,2-dioctadecanoylglycerol + Glycerol 3-phosphate → CMP + H+ + Phosphatidylglycerophosphate (dioctadecanoyl, n-C18:0) | cytosol | 2.7.8.5 | WP_001160187.1 or EC90111_RS00530 or EC90111_RS17020 | -
phosphatidylglycerol phosphate phosphatase (n-C18:0) | H2O + Phosphatidylglycerophosphate (dioctadecanoyl, n-C18:0) → Phosphatidylglycerol (dioctadecanoyl, n-C18:0) + phosphate | cytosol | 3.1.3.27 | (WP_000154044.1 or EC90111_RS02555) or (EC90111_RS17500 or WP_001256538.1) | -
Phosphatidylserine syntase (n-C18:0) | CDP-1,2-dioctadecanoylglycerol + L-serine → CMP + H+ + phosphatidylserine (dioctadecanoyl, n-C18:0) | cytosol | 2.7.8.8 | EC90111_RS22485 | -
Phosphatidylserine decarboxylase (n-C18:0) | H+ + phosphatidylserine (dioctadecanoyl, n-C18:0) → CO2 + phosphatidylethanolamine (dioctadecanoyl, n-C18:0) | cytosol | 4.1.1.65 | EC90111_RS08935 | -
1-octadecanoyl-sn-glycerol 3-phosphate O-acyltransferase (n-C18:0) | 1-octadecanoyl-sn-glycerol 3-phosphate + Octadecanoyl-ACP (n-C18:0ACP) → acyl carrier protein + 1,2-dioctadecanoyl-sn-glycerol 3-phosphate | cytosol | 2.3.1.51 | WP_000965703.1 or EC90111_RS07240 | -
Lysophospholipase L1 (2-acylglycerophosphotidate, n-C18:0) | 1-octadecanoyl-sn-glycerol 3-phosphate + H2O → Glycerol 3-phosphate + H+ + octadecanoate (n-C18:0) | cytosol | 3.1.1.5 | WP_000487654.1 or EC90111_RS13055 | -
glycerol-3-phosphate acyltransferase (C18:1) | Glycerol 3-phosphate + cis-octadec-11-enoyl-[acyl-carrier protein] (n-C18:1) → 1-octadec-11-enoyl-sn-glycerol 3-phosphate + acyl carrier protein | cytosol | 2.3.1.15 | (EC90111_RS19200 or WP_001272796.1) or (EC90111_RS07070 and EC90111_RS25520) | -
1-octadec-7-enoyl-sn-glycerol 3-phosphate O-acyltransferase (n-C18:1) | 1-octadec-11-enoyl-sn-glycerol 3-phosphate + cis-octadec-11-enoyl-[acyl-carrier protein] (n-C18:1) → acyl carrier protein + 1,2-dioctadec-11-enoyl-sn-glycerol 3-phosphate | cytosol | 2.3.1.51 | WP_000965703.1 or EC90111_RS07240 | -
CDP-diacylglycerol synthetase (n-C18:1) | CTP + H+ + 1,2-dioctadec-11-enoyl-sn-glycerol 3-phosphate → CDP-1,2-dioctadec-11-enoylglycerol + Diphosphate | cytosol | 2.7.7.41 | WP_000922445.1 or EC90111_RS09360 or EC90111_RS17015 | -
CDP-Diacylglycerol pyrophostatase (n-C18:1) | CDP-1,2-dioctadec-11-enoylglycerol + H2O → CMP + 2 H+ + 1,2-dioctadec-11-enoyl-sn-glycerol 3-phosphate | cytosol | 3.6.1.26 | EC90111_RS18230 | -
Phosphatidylglycerol synthase (n-C18:1) | CDP-1,2-dioctadec-11-enoylglycerol + Glycerol 3-phosphate → CMP + H+ + Phosphatidylglycerophosphate (dioctadec-11-enoyl, n-C18:1) | cytosol | 2.7.8.5 | EC90111_RS17020 or EC90111_RS00530 or WP_001160187.1 | -
phosphatidylglycerol phosphate phosphatase (n-C18:1) | H2O + Phosphatidylglycerophosphate (dioctadec-11-enoyl, n-C18:1) → Phosphatidylglycerol (dioctadec-11-enoyl, n-C18:1) + phosphate | cytosol | 3.1.3.27 | (EC90111_RS02555 or WP_000154044.1) or (WP_001256538.1 or EC90111_RS17500) | -
Phosphatidylserine syntase (n-C18:1) | CDP-1,2-dioctadec-11-enoylglycerol + L-serine → CMP + H+ + phosphatidylserine (dioctadec-11-enoyl, n-C18:1) | cytosol | 2.7.8.8 | EC90111_RS22485 | -
Phosphatidylserine decarboxylase (n-C18:1) | H+ + phosphatidylserine (dioctadec-11-enoyl, n-C18:1) → CO2 + phosphatidylethanolamine (dioctadec-11-enoyl, n-C18:1) | cytosol | 4.1.1.65 | EC90111_RS08935 | -
Lysophospholipase L1 (2-acylglycerophosphotidate, n-C18:1) | 1-octadec-11-enoyl-sn-glycerol 3-phosphate + H2O → Glycerol 3-phosphate + H+ + octadecenoate (n-C18:1) | cytosol | 3.1.1.5 | WP_000487654.1 or EC90111_RS13055 | -
anteisopentadecanoyl-glycerol-3-phosphate O-acyltransferase | fa4coa,Anteiso-C15:0 CoA Anteisopentadecanoyl-CoA + Glycerol 3-phosphate + H+ → 1-anteisopentadecanoyl-sn-glycerol 3-phosphate (12-methyl-tetradecanoyl, anteiso-C15) + CoA | cytosol | 2.3.1.15 | (EC90111_RS19200 or WP_001272796.1) or (EC90111_RS25520 and EC90111_RS07070) | -
anteisopentadecanoyl-1-acylglycerol-3-phosphate O-acyltransferase | 1-anteisopentadecanoyl-sn-glycerol 3-phosphate (12-methyl-tetradecanoyl, anteiso-C15) + fa4coa,Anteiso-C15:0 CoA Anteisopentadecanoyl-CoA → CoA + H+ + 1,2-dianteisopentadecanoyl-sn-glycerol 3-phosphate (12-methyl-tetradecanoyl, anteiso-C15) | cytosol | 2.3.1.51 | EC90111_RS07240 or WP_000965703.1 | -
anteisopentadecanoyl-phosphatidate cytidylyltransferase | CTP + H+ + 1,2-dianteisopentadecanoyl-sn-glycerol 3-phosphate (12-methyl-tetradecanoyl, anteiso-C15) → CDP-1,2-dianteisopentadecanoylglycerol (12-methyl-tetradecanoyl, anteiso-C15) + Diphosphate | cytosol | 2.7.7.41 | EC90111_RS17015 or EC90111_RS09360 or WP_000922445.1 | -
anteisopentadecanoyl-CDPdiacylglycerolsn-glycerol-3-phosphate 3-phosphatidyltransferase | CDP-1,2-dianteisopentadecanoylglycerol (12-methyl-tetradecanoyl, anteiso-C15) + Glycerol 3-phosphate → CMP + H+ + Phosphatidylglycerophosphate (12-methyl-tetradecanoyl, anteiso-C15) | cytosol | 2.7.8.5 | EC90111_RS17020 or WP_001160187.1 or EC90111_RS00530 | -
anteisopentadecanoyl-Phosphatidylglycerophosphate phosphohydrolase | H2O + Phosphatidylglycerophosphate (12-methyl-tetradecanoyl, anteiso-C15) → Phosphatidylglycerol (12-methyl-tetradecanoyl, anteiso-C15) + phosphate | cytosol | 3.1.3.27 | (EC90111_RS02555 or WP_000154044.1) or (WP_001256538.1 or EC90111_RS17500) | -
anteisopentadecanoyl-CDPdiacylglycerol-serine O-phosphatidyltransferase | CDP-1,2-dianteisopentadecanoylglycerol (12-methyl-tetradecanoyl, anteiso-C15) + L-serine → CMP + H+ + Phosphatidylserine (12-methyl-tetradecanoyl, anteiso-C15) | cytosol | 2.7.8.8 | EC90111_RS22485 | -
anteisopentadecanoyl-phosphatidylserine decarboxylase | H+ + Phosphatidylserine (12-methyl-tetradecanoyl, anteiso-C15) → CO2 + Phosphatidylethanolamine (12-methyl-tetradecanoyl, anteiso-C15) | cytosol | 4.1.1.65 | EC90111_RS08935 | -
anteisoheptadecanoyl-glycerol-3-phosphate O-acyltransferase | fa12coa,Anteiso-C17:0 CoA Anteisoheptadecanoyl-CoA + Glycerol 3-phosphate → 1-anteisoheptadecanoyl-sn-glycerol 3-phosphate (14-methyl-hexadecanoyl, anteiso-C17) + CoA | cytosol | 2.3.1.15 | (EC90111_RS19200 or WP_001272796.1) or (EC90111_RS07070 and EC90111_RS25520) | -
anteisoheptadecanoyl-1-acylglycerol-3-phosphate O-acyltransferase | 1-anteisoheptadecanoyl-sn-glycerol 3-phosphate (14-methyl-hexadecanoyl, anteiso-C17) + fa12coa,Anteiso-C17:0 CoA Anteisoheptadecanoyl-CoA → CoA + 1,2-dianteisoheptadecanoyl-sn-glycerol 3-phosphate (14-methyl-hexadecanoyl, anteiso-C17) | cytosol | 2.3.1.51 | WP_000965703.1 or EC90111_RS07240 | -
anteisoheptadecanoyl-phosphatidate cytidylyltransferase | CTP + H+ + 1,2-dianteisoheptadecanoyl-sn-glycerol 3-phosphate (14-methyl-hexadecanoyl, anteiso-C17) → CDP-1,2-dianteisoheptadecanoylglycerol (14-methyl-hexadecanoyl, anteiso-C17) + Diphosphate | cytosol | 2.7.7.41 | EC90111_RS09360 or WP_000922445.1 or EC90111_RS17015 | -
anteisoheptadecanoyl-CDPdiacylglycerolsn-glycerol-3-phosphate 3-phosphatidyltransferase | CDP-1,2-dianteisoheptadecanoylglycerol (14-methyl-hexadecanoyl, anteiso-C17) + Glycerol 3-phosphate → CMP + H+ + Phosphatidylglycerophosphate (14-methyl-hexadecanoyl, anteiso-C17) | cytosol | 2.7.8.5 | EC90111_RS17020 or EC90111_RS00530 or WP_001160187.1 | -
anteisoheptadecanoyl-Phosphatidylglycerophosphate phosphohydrolase | H2O + Phosphatidylglycerophosphate (14-methyl-hexadecanoyl, anteiso-C17) → Phosphatidylglycerol (14-methyl-hexadecanoyl, anteiso-C17) + phosphate | cytosol | 3.1.3.27 | (WP_000154044.1 or EC90111_RS02555) or (WP_001256538.1 or EC90111_RS17500) | -
anteisoheptadecanoyl-CDPdiacylglycerol-serine O-phosphatidyltransferase | CDP-1,2-dianteisoheptadecanoylglycerol (14-methyl-hexadecanoyl, anteiso-C17) + L-serine → CMP + H+ + Phosphatidylserine (14-methyl-hexadecanoyl, anteiso-C17) | cytosol | 2.7.8.8 | EC90111_RS22485 | -
anteisoheptadecanoyl-phosphatidylserine decarboxylase | H+ + Phosphatidylserine (14-methyl-hexadecanoyl, anteiso-C17) → CO2 + Phosphatidylethanolamine (14-methyl-hexadecanoyl, anteiso-C17) | cytosol | 4.1.1.65 | EC90111_RS08935 | -
isotetradecanoyl-glycerol-3-phosphate O-acyltransferase | Glycerol 3-phosphate + H+ + fa1coa,Iso-C14:0 CoA Isotetradecanoyl-CoA → 1-isotetradecanoyl-sn-glycerol 3-phosphate (12-methyl-tridecanoyl, iso-C14) + CoA | cytosol | 2.3.1.15 | (WP_001272796.1 or EC90111_RS19200) or (EC90111_RS25520 and EC90111_RS07070) | -

Subsystem: Glycerophospholipid metabolism